# Glycolysis / Gluconeogenesis - Campylobacter lari RM16712
KEGG pathway clm00010
Organism: Campylobacter lari RM16712 (Prokaryotes > Bacteria > Campylobacterota > Campylobacter)
Derived from the reference map by orthology, which does not show that the pathway is active here.
Class: Metabolism > Carbohydrate metabolism

Gluconeogenesis, oxaloacetate => fructose-6P (module M00003, complete in this genome)
(1) Oxaloacetate => Phosphoenolpyruvate. ATP + Oxaloacetate <=> ADP + Phosphoenolpyruvate + CO2 (R00341, EC 4.1.1.49). Catalysed by phosphoenolpyruvate carboxykinase (ATP): pckA (UPTC16712_1207).
(2) Phosphoenolpyruvate <=> 2-Phospho-D-glycerate. 2-Phospho-D-glycerate <=> Phosphoenolpyruvate + H2O (R00658, EC 4.2.1.11). Catalysed by enolase 1/2/3: eno (UPTC16712_0158).
(3) 2-Phospho-D-glycerate <=> 3-Phospho-D-glycerate (R01518, EC 5.4.2.12). Catalysed by 2,3-bisphosphoglycerate-independent phosphoglycerate mutase: pgm (UPTC16712_0277).
(4) 3-Phospho-D-glycerate <=> 3-Phospho-D-glyceroyl phosphate. ATP + 3-Phospho-D-glycerate <=> ADP + 3-Phospho-D-glyceroyl phosphate (R01512, EC 2.7.2.3). Catalysed by phosphoglycerate kinase: pgk (UPTC16712_0418).
(5) 3-Phospho-D-glyceroyl phosphate <=> D-Glyceraldehyde 3-phosphate. D-Glyceraldehyde 3-phosphate + Orthophosphate + NAD+ <=> 3-Phospho-D-glyceroyl phosphate + NADH + H+ (R01061, EC 1.2.1.12). Catalysed by glyceraldehyde 3-phosphate dehydrogenase (phosphorylating): gapA (UPTC16712_0419).
(6) D-Glyceraldehyde 3-phosphate <=> Glycerone phosphate (R01015, EC 5.3.1.1). Catalysed by triosephosphate isomerase (TIM): tpiA (UPTC16712_0417).
(7) Glycerone phosphate + D-Glyceraldehyde 3-phosphate <=> D-Fructose 1,6-bisphosphate. D-Fructose 1,6-bisphosphate <=> Glycerone phosphate + D-Glyceraldehyde 3-phosphate (R01068, EC 4.1.2.13). Catalysed by fructose-bisphosphate aldolase, class II: fbaA (UPTC16712_0909).
(8) D-Fructose 1,6-bisphosphate => D-Fructose 6-phosphate. D-Fructose 1,6-bisphosphate + H2O <=> D-Fructose 6-phosphate + Orthophosphate (R00762, EC 3.1.3.11). Catalysed by fructose-1,6-bisphosphatase I: fbp (UPTC16712_0737).

Glycolysis (Embden-Meyerhof pathway), glucose => pyruvate (module M00001, partly present)
(1) alpha-D-Glucose => alpha-D-Glucose 6-phosphate. Reaction R01786 or R02189 or R09085. No gene is listed for this step.
(2) alpha-D-Glucose 6-phosphate <=> D-Fructose 6-phosphate (R13199, EC 5.3.1.9). Catalysed by glucose-6-phosphate isomerase: pgi (UPTC16712_0261).
(3) D-Fructose 6-phosphate => D-Fructose 1,6-bisphosphate. Reaction R00756 or R05805. No gene is listed for this step.
(4) D-Fructose 1,6-bisphosphate <=> Glycerone phosphate + D-Glyceraldehyde 3-phosphate. Reaction R01068 (fbaA), as in step 7 of module M00003.
(5) Glycerone phosphate <=> D-Glyceraldehyde 3-phosphate. Reaction R01015 (tpiA), as in step 6 of module M00003.
(6) D-Glyceraldehyde 3-phosphate <=> 3-Phospho-D-glyceroyl phosphate. Reaction R01061 (gapA), as in step 5 of module M00003.
(7) 3-Phospho-D-glyceroyl phosphate <=> 3-Phospho-D-glycerate. Reaction R01512 (pgk), as in step 4 of module M00003.
(8) 3-Phospho-D-glycerate <=> 2-Phospho-D-glycerate. Reaction R01518 (pgm), as in step 3 of module M00003.
(9) 2-Phospho-D-glycerate <=> Phosphoenolpyruvate. Reaction R00658 (eno), as in step 2 of module M00003.
(10) Phosphoenolpyruvate => Pyruvate. ATP + Pyruvate <=> ADP + Phosphoenolpyruvate (R00200, EC 2.7.1.40). Catalysed by pyruvate kinase: pykF (UPTC16712_0485).

Further reactions
Pyruvate <=> Acetyl-CoA. 2 Reduced ferredoxin + Acetyl-CoA + CO2 + 2 H+ <=> 2 Oxidized ferredoxin + Pyruvate + CoA (R01196, EC 1.2.7.1, 1.2.7.11). Catalysed by 2-oxoglutarate/2-oxoacid ferredoxin oxidoreductase subunit alpha: oorA (UPTC16712_0834); 2-oxoglutarate/2-oxoacid ferredoxin oxidoreductase subunit beta: oorB (UPTC16712_0833); pyruvate-ferredoxin/flavodoxin oxidoreductase: por (UPTC16712_0385).
alpha-D-Glucose 6-phosphate <=> beta-D-Glucose 6-phosphate (R02739, EC 5.3.1.9). Catalysed by glucose-6-phosphate isomerase: pgi.
alpha-D-Glucose 6-phosphate <=> beta-D-Fructose 6-phosphate (R02740, EC 5.3.1.9). Catalysed by glucose-6-phosphate isomerase: pgi.
Ethanol <=> Acetaldehyde. Ethanol + NADP+ <=> Acetaldehyde + NADPH + H+ (R00746, EC 1.1.1.2). Catalysed by alcohol dehydrogenase (NADP+): UPTC16712_0345.
D-Glucose 1-phosphate <=> alpha-D-Glucose 6-phosphate (R00959, EC 5.4.2.2). Catalysed by phosphomannomutase / phosphoglucomutase: UPTC16712_0268.

Modules complete in this genome
Glycolysis, core module involving three-carbon compounds (M00002)
Gluconeogenesis, oxaloacetate => fructose-6P (M00003)
Pyruvate oxidation, pyruvate => acetyl-CoA (M00307)
